Cardiolipin Biosynthesis CL(i-12:0/i-24:0/i-13:0/i-14:0) (SMP0054748, PW055656)

Organism: Homo sapiens
Category: Disease

Summary
Cardiolipin (CL) is an important component of the inner mitochondrial membrane where it constitutes about 20% of the total lipid composition. It is essential for the optimal function of numerous enzymes that are involved in mitochondrial energy metabolism. (Wikipedia) Cardiolipin biosynthesis occurs mainly in the mitochondria, but there also exists an alternative synthesis route for CDP-diacylglycerol that takes place in the endoplasmic reticulum. This second route may supplement this pathway. All membrane-localized enzymes are coloured dark green in the image. First, dihydroxyacetone phosphate (or glycerone phosphate) from glycolysis is used by the cytosolic enzyme glycerol-3-phosphate dehydrogenase [NAD(+)] to synthesize sn-glycerol 3-phosphate. Second, the mitochondrial outer membrane enzyme glycerol-3-phosphate acyltransferase esterifies an acyl-group to the sn-1 position of sn-glycerol 3-phosphate to form 1-acyl-sn-glycerol 3-phosphate (lysophosphatidic acid or LPA). Third, the enzyme 1-acyl-sn-glycerol-3-phosphate acyltransferase converts LPA into phosphatidic acid (PA or 1,2-diacyl-sn-glycerol 3-phosphate) by esterifying an acyl-group to the sn-2 position of the glycerol backbone. PA is then transferred to the inner mitochondrial membrane to continue cardiolipin synthesis. Fourth, magnesium-dependent phosphatidate cytidylyltransferase catalyzes the conversion of PA into CDP-diacylglycerol. Fifth, CDP-diacylglycerol--glycerol-3-phosphate 3-phosphatidyltransferase synthesizes phosphatidylglycerophosphate (PGP). Sixth, phosphatidylglycerophosphatase and protein-tyrosine phosphatase dephosphorylates PGP to form phosphatidylglycerol (PG). Last, cardiolipin synthase catalyzes the synthesis of cardiolipin by transferring a phosphatidyl group from a second CDP-diacylglycerol to PG. It requires a divalent metal cation cofactor. Newly synthesized cardiolipins undergo remodeling, a process carried out by the enzyme tafazzin. A mutated tafazzin gene disrupts this post-synthetic remodeling and causes Barth syndrome (BTHS), an X-linked human disease (PMID: 16973164). BTHS patients seem to lack acyl specificity and consequently, many potential cardiolipin species can exist (PMID: 16226238).

Reactions and transport
1. NADH + Dihydroxyacetone phosphate + Hydrogen Ion => NAD + Glycerol 3-phosphate; enzyme: Glycerol-3-phosphate dehydrogenase [NAD(+)], cytoplasmic (GPD1)
2. Isododecanoyl-CoA + Glycerol 3-phosphate => Coenzyme A + LPA(i-12:0/0:0); enzyme: Glycerol-3-phosphate acyltransferase 1, mitochondrial (GPAM)
3. LPA(i-12:0/0:0) + Isotetracosanoyl-CoA => Coenzyme A + PA(i-12:0/i-24:0); enzyme: 1-acyl-sn-glycerol-3-phosphate acyltransferase epsilon (AGPAT5)
4. PA(i-12:0/i-24:0) + Cytidine triphosphate => CDP-DG(i-12:0/i-24:0) + Pyrophosphate; enzyme: Phosphatidate cytidylyltransferase 2 (CDS2); EC 2.7.7.41
5. CDP-DG(i-12:0/i-24:0) + Glycerol 3-phosphate => Cytidine monophosphate + PGP(i-12:0/i-24:0); enzyme: CDP-diacylglycerol--glycerol-3-phosphate 3-phosphatidyltransferase, mitochondrial (PGS1); EC 2.7.8.5
6. Water + PGP(i-12:0/i-24:0) => PG(i-12:0/i-24:0) + Phosphate; enzyme: Phosphatidylglycerophosphatase and protein-tyrosine phosphatase 1 (PTPMT1)
7. PG(i-12:0/i-24:0) + CDP-DG(i-13:0/i-14:0) => Cytidine monophosphate + CL(i-12:0/i-24:0/i-13:0/i-14:0); enzyme: Cardiolipin synthase (CRLS1)

Linked pathways
Glycolysis via Dihydroxyacetone phosphate

Proteins
Phosphatidate cytidylyltransferase 2 (CDS2, O95674); Cardiolipin synthase (CRLS1, Q9UJA2); CDP-diacylglycerol--glycerol-3-phosphate 3-phosphatidyltransferase, mitochondrial (PGS1, Q32NB8); Glycerol-3-phosphate acyltransferase 1, mitochondrial (GPAM, Q9HCL2); Glycerol-3-phosphate dehydrogenase [NAD(+)], cytoplasmic (GPD1, P21695); Phosphatidylglycerophosphatase and protein-tyrosine phosphatase 1 (PTPMT1, Q8WUK0); 1-acyl-sn-glycerol-3-phosphate acyltransferase epsilon (AGPAT5, Q9NUQ2)

Metabolites
CDP-DG(i-12:0/i-24:0); CDP-DG(i-13:0/i-14:0); CL(i-12:0/i-24:0/i-13:0/i-14:0); Coenzyme A; Cytidine monophosphate; Cytidine triphosphate; Dihydroxyacetone phosphate; Glycerol 3-phosphate; Hydrogen Ion; Isododecanoyl-CoA; Isotetracosanoyl-CoA; LPA(i-12:0/0:0); NAD; NADH; PA(i-12:0/i-24:0); PG(i-12:0/i-24:0); PGP(i-12:0/i-24:0); Phosphate; Pyrophosphate; Water

References
PMID 16678169, PMID 21173190, PMID 22409430, PMID 18238778, PMID 16460752, PMID 24549054, PMID 7772607, PMID 14702039, PMID 17974005